F3M07_ (sirno/niche_expansion_data): 4 hydroxyphenylacetate catabolism
Organism: an organism or community that the file does not name
6 reactions and 1 gene.
The model file names no subsystems; reactions are grouped by the subsystem or pathway that their identifiers have in BiGG, VMH, KEGG or MetaCyc, so a group may be only a fragment of its pathway.

- O2 + 3-4-Dihydroxyphenylacetate → H+ + 2-Hydroxy-5-carboxymethylmuconate-Semialdehyde in the cytosol. 3 4 dihydroxyphenylacetate 2 3 dioxygenase (EC 1.13.11.15), no gene assigned.
- H2O + NAD+ + 2-Hydroxy-5-carboxymethylmuconate-Semialdehyde → 2 H+ + NADH + 5-Carboxymethyl-2-hydroxymuconate in the cytosol. 4 carboxy 2 hydroxymuconate 6 semialdehyde dehydrogenase (EC 1.2.1.60), no gene assigned.
- 5-Carboxymethyl-2-hydroxymuconate → 5-Carboxy-2-oxohept-3-enedioate in the cytosol. 5 carboxymethyl 2 hydroxymuconate delta isomerase (EC 5.3.3.10), no gene assigned.
- H+ + 5-Carboxy-2-oxohept-3-enedioate → CO2 + 2-Hydroxyhepta-2-4-dienedioate in the cytosol. 5 carboxy 2 oxohept 3 enedioate decarboxylation, encoded by SEED_fig_6666666_304735_peg_404.
- H2O + 2-Hydroxyhepta-2-4-dienedioate → 4-Hydroxy-2-ketopimelate in the cytosol. 2hh24dd hydratase, no gene assigned.
- 4-Hydroxy-2-ketopimelate → Pyruvate + Succinic semialdehyde in the cytosol. 4h2kpi Lyase (EC 4.1.2.52), no gene assigned.